One subsystem of AGORA2 Streptococcus agalactiae LMG 15091, a genome-scale metabolic model of Streptococcus agalactiae LMG 15091, version 2.01: 10 reactions and 11 genes.

1. 3-deoxy-D-arabino-heptulosonate 7-phosphate synthetase, EC 4.1.2.15
   D-Erythrose 4-phosphate + H2O + Phosphoenolpyruvate => 2-Dehydro-3-deoxy-D-arabino-heptonate 7-phosphate + phosphate  (cytosol)
   Genes: SAG0087_RS114065 and unknown genes

2. 3-dehydroquinate synthase, EC 4.2.3.4
   2-Dehydro-3-deoxy-D-arabino-heptonate 7-phosphate => 3-Dehydroquinate + phosphate  (cytosol)
   Genes: SAG0087_RS113550

3. 3-dehydroquinate dehydratase, irreversible, EC 4.2.1.10
   3-Dehydroquinate => 3-Dehydroshikimate + H2O  (cytosol)
   Genes: SAG0087_RS113545

4. shikimate dehydrogenase, EC 1.1.1.25
   3-Dehydroshikimate + H+ + NADPH <=> NADP+ + Shikimate  (cytosol)
   Genes: SAG0087_RS114095

5. shikimate kinase, EC 2.7.1.71
   ATP + Shikimate => ADP + H+ + Shikimate 5-phosphate  (cytosol)
   Genes: 1154820.3.872_1.peg

6. 3-phosphoshikimate 1-carboxyvinyltransferase, EC 2.5.1.19
   Phosphoenolpyruvate + Shikimate 5-phosphate <=> 5-O-(1-Carboxyvinyl)-3-phosphoshikimate + phosphate  (cytosol)
   Genes: 1154820.3.873_6.peg

7. chorismate synthase, EC 4.2.3.5
   5-O-(1-Carboxyvinyl)-3-phosphoshikimate => chorismate + phosphate  (cytosol)
   Genes: 1154820.3.1601.peg

8. chorismate mutase, EC 5.4.99.5
   chorismate => Prephenate  (cytosol)
   Genes: 1154820.3.148_10.peg or 1154820.3.1946_10.peg

9. L-arogenate:2-oxoglutarate aminotransferase, EC 2.6.1.57
   L-Arogenate + Oxaloacetate <=> L-aspartate + Prephenate  (cytosol)
   Genes: 1154820.3.134_21.peg or 1154820.3.1372_18.peg

10. Phenylalanine Transaminase, EC 2.6.1.1, 2.6.1.42, 2.6.1.5, 2.6.1.57, 2.6.1.58, 2.6.1.9
   2-Oxoglutarate + L-phenylalanine <=> L-glutamate + keto-phenylpyruvate  (cytosol)
   Genes: 1154820.3.134_21.peg or 1154820.3.1372_18.peg

Genes: 1154820.3.148_10.peg, 1154820.3.1946_10.peg, 1154820.3.1601.peg, SAG0087_RS114065, SAG0087_RS113550, SAG0087_RS113545, 1154820.3.134_21.peg, 1154820.3.1372_18.peg, 1154820.3.873_6.peg, SAG0087_RS114095, 1154820.3.872_1.peg

Subsystem: Phenylalanine metabolism